AGORA2 Pseudomonas aeruginosa M18, a genome-scale metabolic model of Pseudomonas aeruginosa M18: subsystems with one or two reactions
Reactions are grouped by the subsystem they have in other AGORA2 strains.

- 10-Deoxymethymycin + H+ + NADPH + O2 -> H2O + Methymycin + NADP+ in the cytoplasm. 10-deoxymethymycin,reduced ferredoxin:oxygen oxidoreductase (methymycin-forming), encoded by WP_003121662.1.
- 10-Deoxymethymycin + H+ + NADPH + O2 -> H2O + NADP+ + Neomethymycin in the cytoplasm. 10-deoxymethymycin,reduced ferredoxin:oxygen oxidoreductase (neomethymycin-forming), encoded by WP_003121662.1.
Subsystem: Biosynthesis of 12-, 14- and 16-membered macrolides

- 2-Dehydro-3-deoxy-L-pentonate -> 2,5-Dioxopentanoate + H2O in the cytoplasm. 2-Dehydro-3-deoxy-L-arabinonate hydro-lyase (EC 4.2.1.43), encoded by PAM18_RS28500 or WP_003096890.1 or PAM18_RS28495.
- D-Galactarate -> 5-Dehydro-4-deoxy-D-glucarate + H2O in the cytoplasm. galactarate dehydratase (EC 4.2.1.42), encoded by PAM18_RS26990 or WP_003105513.1.
Subsystem: Ascorbate and aldarate metabolism

- ATP + Dimethylallyl diphosphate + H+ <-> Isopentenyladenosine-5-triphosphate + Diphosphate in the cytoplasm. 2-Isopentenyl-diphosphate:ATP delta2-isopentenyltransferase, encoded by WP_014603334.1 or PAM18_RS24880.
- ADP + Dimethylallyl diphosphate + H+ <-> Isopnetenyladenosine-5-diphosphate + Diphosphate in the cytoplasm. 2-Isopentenyl-diphosphate:ADP delta2-isopentenyltransferase, encoded by WP_014603334.1 or PAM18_RS24880.
Subsystem: Zeatin biosynthesis

- 3-Fluorocatechol + O2 <-> 2-Fluoro-cis,cis-muconate + 2 H+ in the cytoplasm. 3-fluorocatechol:oxygen 1,2-oxidoreductase, encoded by WP_003089863.1 or PAM18_RS13050.
- 4-Fluorocatechol + O2 <-> 3-Fluoro-cis,cis-muconate + 2 H+ in the cytoplasm. 4-fluorocatechol:oxygen 1,2-oxidoreductase, encoded by PAM18_RS13050 or WP_003089863.1.
Subsystem: Fluorobenzoate degradation

- (Hydroxymethylphenyl)succinyl-CoA + NAD+ <-> Benzoylsuccinyl-CoA + H+ + NADH in the cytoplasm. (3S)-3-Hydroxyacyl-CoA:NAD+ oxidoreductase, encoded by PAM18_RS12805 or WP_003123194.1 or WP_014603074.1 or PAM18_RS28150 or PAM18_RS27130 or PAM18_RS10000 or WP_014603059.1 or PAM18_RS17525 or WP_009877227.1 or PAM18_RS16970 or WP_003159510.1.
- 4-Methylmuconolactone <-> 3-Methylmuconolactone in the cytoplasm. 4-Carboxymethyl-4-methylbut-2-en-1,4-olide methylmutase, encoded by WP_003106314.1.
Subsystem: Toluene degradation

- 3-hydroxypropanoyl-CoA(4-) <-> H2O + acryloyl-CoA(4-) in the cytoplasm. 3-Hydroxypropionyl-CoA hydro-lyase, encoded by PAM18_RS19390 or WP_014602756.1 or WP_003087972.1 or WP_003124891.1 or WP_003160575.1 or PAM18_RS26055 or WP_003143706.1 or PAM18_RS27130 or WP_003091874.1 or WP_003086299.1 or WP_003087759.1 or WP_003085498.1 or WP_017002180.1 or PAM18_RS11295 or PAM18_RS22590 or WP_003101155.1 or PAM18_RS07910 or WP_003086719.1 or PAM18_RS10885 or WP_003116159.1 or PAM18_RS10000 or WP_003114169.1 or PAM18_RS09115 or WP_003091478.1.
- 3-hydroxypropanoyl-CoA(4-) + ADP + phosphate <-> 3-hydroxypropionate + ATP + CoA in the cytoplasm. 3-Hydroxypropionyl-CoA Synthatase, encoded by PAM18_RS21925.
Subsystem: Carbon fixation pathways in prokaryotes

- Apigenin 7-O-beta-D-glucoside + UDP-apiose <-> Apigenin 7-O-[beta-D-apiosyl-(1->2)-beta-D-glucoside] + H+ + UDP in the cytoplasm. UDP-apiose:apigenin 7-O-beta-D-glucoside 2-O-beta-D-apiofuranosyltransferase, encoded by PAM18_RS05660.
Subsystem: Plant polysaccharide degradation

- (2-Aminoethyl)phosphonate + Pyruvate -> L-alanine + Phosphonoacetaldehyde in the cytoplasm. 2 aminoethylphosphonate pyruvate transaminase (EC 2.6.1.37), encoded by PAM18_RS18395.
Subsystem: Phosphonate and phosphinate metabolism

- (3S)-Citryl-CoA <-> Acetyl-CoA + H+ + Oxaloacetate in the cytoplasm. (3S)-citryl-CoA oxaloacetate-lyase (acetyl-CoA-forming), encoded by WP_003110198.1 or PAM18_RS10255 or WP_004350892.1.
Subsystem: C5-branched dibasic acid metabolism

- Caffeoyl-CoA + Quinate <-> Chlorogenate + CoA + H+ in the cytoplasm. Caffeoyl-CoA:quinate O-(hydroxycinnamoyl)transferase, encoded by PAM18_RS21030.
Subsystem: Caffeine metabolism

- CDP-4-dehydro-3-6-dideoxy-D-glucose + H2O + NAD+ <-> CDP-4-dehydro-6-deoxy-D-glucose + H+ + NADH in the cytoplasm. CDP-4-dehydro-3,6-dideoxy-D-glucose:NAD+ 3-oxydoreductase, encoded by WP_003083347.1.
- CDP-4-dehydro-3-6-dideoxy-D-glucose + H2O + NADP+ <-> CDP-4-dehydro-6-deoxy-D-glucose + H+ + NADPH in the cytoplasm. CDP-4-dehydro-3,6-dideoxy-D-glucose:NADP+ 3-oxydoreductase, encoded by WP_003083347.1.
Subsystem: Polyketide sugar unit biosynthesis

- 2,6-Dihydroxypseudooxynicotine + H2O <-> 2,6-Dihydroxypyridine + 4-Methylaminobutyrate + H+ in the cytoplasm. 2,6-dihydroxypseudooxynicotine hydrolase, encoded by PAM18_RS10565.
- Methylitaconate <-> 2,3-Dimethylmaleate in the cytoplasm. Methylitaconate delta2-delta3-isomerase, encoded by WP_003118562.1.
Subsystem: Nicotine degradation

- 2-Oxoglutarate + Gibberellin A9 + O2 <-> CO2 + Gibberellin A4 + Succinate in the cytoplasm. (Gibberellin-9),2-oxoglutarate:oxygen oxidoreductase (3beta-hydroxylating), encoded by WP_003114311.1.
- 2-Oxoglutarate + Gibberellin 20 + O2 -> CO2 + Gibberellin 1 + Succinate in the cytoplasm. (Gibberellin-20),2-oxoglutarate:oxygen oxidoreductase (3beta-hydroxylating), encoded by WP_003114311.1.
Subsystem: Diterpenoid biosynthesis

- D-glucurono-6,3-lactone + 2 H2O + NAD+ -> D-glucarate(2-) + 3 H+ + NADH in the cytoplasm. D-Glucuronolactone:NAD+ Oxidoreductase (EC 1.2.1.3), encoded by PAM18_RS14475.
Subsystem: Vitamin C metabolism

- L-Glutamyl-tRNA(Glu) + H+ + NADPH -> L-Glutamate 1-semialdehyde + NADP+ + tRNA (Glu) in the cytoplasm. glutamyl-tRNA reductase (EC 1.2.1.70), encoded by PAM18_RS24335 or WP_003095001.1.
- ATP + L-glutamate + tRNA (Glu) -> AMP + L-Glutamyl-tRNA(Glu) + Diphosphate in the cytoplasm. Glutamyl-tRNA synthetase (EC 6.1.1.17), encoded by PAM18_RS09375.
Subsystem: tRNA Charging

- H2O + NAD+ + trans-Citral <-> Geranic acid + 2 H+ + NADH in the cytoplasm. geranial:NAD+ oxidoreductase, encoded by PAM18_RS08515 or WP_003111187.1 or PAM18_RS09480.
- 3-Hydroxy-5-methylhex-4-enoyl-CoA + NAD+ <-> 5-Methyl-3-oxo-4-hexenoyl-CoA + H+ + NADH in the cytoplasm. 3-hydroxy-5-methylhex-4-enoyl-CoA:NAD+ oxidoreductase, encoded by PAM18_RS28150 or WP_014603074.1 or WP_003123194.1 or PAM18_RS12805 or PAM18_RS27130 or PAM18_RS10000 or WP_009877227.1 or PAM18_RS16970 or PAM18_RS17525 or WP_014603059.1 or WP_003159510.1.
Subsystem: Geraniol degradation

- 2-Hydroxy-6-oxo-7-methylocta-2,4-dienoate + H2O <-> H+ + Isobutyrate, 2-Methylpropanoate + 2-Oxopent-4-enoate in the cytoplasm. 2-Hydroxy-6-oxo-7-methylocta-2,4-dienoate acylhydrolase, encoded by PAM18_RS10565.
- Acetate + H+ + 2-Oxopent-4-enoate <-> 2-Hydroxy-6-oxo-hept-2,4-dienoate + H2O in the cytoplasm. 2-hydroxymuconic semi-aldehyde (m-xylene), encoded by PAM18_RS10565.
Subsystem: Xylene degradation

- 5(S)-HPETE(1-) + 2 Reduced glutathione -> 5(S)-HETE + Oxidized glutathione + H2O in the cytoplasm. Glutathione Peroxidase (EC 1.11.1.9), encoded by WP_003109429.1 or PAM18_RS19140 or WP_003082631.1 or WP_003090910.1.
Subsystem: Arachidonic acid metabolism

- H2O + Isochorismate -> 2,3-Dihydro-2,3-dihydroxybenzoate + Pyruvate in the cytoplasm. isochorismatase (EC 3.3.2.1), encoded by WP_014602468.1 or PAM18_RS05540 or PAM18_RS17275.
Subsystem: Biosynthesis of siderophore group nonribosomal peptides

- L-cysteate(1-) + H+ -> CO2 + Taurine in the cytoplasm. 3-Sulfoalanine Carboxy-Lyase (EC 4.1.1.15, 4.1.1.29), encoded by WP_003095365.1.
- L-arginine + Taurine <-> Ornithine + Taurocyamine in the cytoplasm. L-arginine:taurine amidinotransferase, encoded by PAM18_RS11120 or WP_003090868.1.
Subsystem: Taurine and hypotaurine metabolism

- Protein serine <-> [Protein]-D-serine in the cytoplasm. [Protein]-L-serine epimerase, encoded by WP_003099300.1 or PAM18_RS24315.
- ATP + Protein histidine -> ADP + H+ + Protein N-pros-phosphohistidine in the cytoplasm. ATP:protein-L-histidine N(pi)-phosphotransferase, encoded by WP_003085814.1 or PAM18_RS21470.
Subsystem: Histone phosphorylation

- cis-2-Methyl-5-isopropylhexa-2,5-dienal + H2O + NAD+ <-> cis-2-Methyl-5-isopropylhexa-2,5-dienoic acid + 2 H+ + NADH in the cytoplasm. cis-2-Methyl-5-isopropylhexa-2,5-dienal dehydrogenase, encoded by PAM18_RS09480 or WP_003111187.1 or PAM18_RS08515.
- H2O + NAD+ + trans-2-Methyl-5-isopropylhexa-2,5-dienal <-> 2 H+ + NADH + trans-2-Methyl-5-isopropylhexa-2,5-dienoic acid in the cytoplasm. trans-2-Methyl-5-isopropylhexa-2,5-dienal dehydrogenase, encoded by PAM18_RS09480 or PAM18_RS08515 or WP_003111187.1.
Subsystem: Limonene and pinene degradation

- H2O + N-Methyl-2-oxoglutaramate <-> 2-Oxoglutarate + methylammonium in the cytoplasm. N-Methyl-2-oxoglutaramate methylamidohydrolase, encoded by WP_014603350.1 or WP_014603253.1 or WP_014603440.1 or WP_014603276.1 or WP_003101313.1.
- p-Hydroxyphenylethanolamine <-> (4-hydroxyphenyl)acetaldehyde + Ammonium in the cytoplasm. Octopamine hydro-lyase (deaminating), encoded by WP_014602942.1.
Subsystem: Primary amine metabolism

- 2-Methylnaphthalene + Fumarate -> Naphthyl-2-methyl-succinic acid in the cytoplasm. Spore photoproduct lyase (EC 4.1.99.-), encoded by WP_003093313.1.
Subsystem: Naphthalene degradation

- Ornithine <-> D-ornithinium(1+) in the cytoplasm. Ornithine racemase, encoded by PAM18_RS16970 or PAM18_RS10000 or PAM18_RS27130.
Subsystem: D-Arginine and D-ornithine metabolism

- ATP + CoA + H+ + oxalate(2-) <-> AMP + oxalyl-CoA + Diphosphate in the cytoplasm. Oxalate:CoA ligase (AMP-forming) (EC 6.2.1.8), encoded by PAM18_RS19200.
Subsystem: Oxalate metabolism

- (Z)-Phenylacetaldehyde oxime <-> Benzyl cyanide + H2O in the cytoplasm. (Z)-phenylacetaldehyde-oxime hydro-lyase, encoded by PAM18_RS27705 or WP_003114362.1 or WP_003100010.1 or WP_003096515.1 or PAM18_RS25795.
Subsystem: Cyanoamino acid metabolism

- H2O + Phosphonoacetaldehyde -> Acetaldehyde + phosphate in the cytoplasm. phosphonoacetaldehyde hydrolase (EC 3.11.1.1), encoded by WP_014603104.1 or PAM18_RS18390.
Subsystem: Aminophosphonate metabolism

- H2O + pantetheine -> cysteaminium + (R)-Pantothenate in the cytoplasm. (R)-Pantetheine Amidohydrolase (EC 3.5.1.92), encoded by PAM18_RS21140 or WP_003112605.1.
Subsystem: CoA catabolism

- H2O + Diphosphate -> H+ + 2 phosphate in the cytoplasm. Inorganic Diphosphatase (EC 3.6.1.1), encoded by WP_003093248.1 or PAM18_RS04625.
Subsystem: Oxidative phosphorylation

- choloyl-CoA(4-) + H2O -> Cholate + CoA + H+ in the cytoplasm. Palmitoyl Coenzyme A Hydrolase, encoded by PAM18_RS21925.
- NAD+ + 5beta-cholestane-3alpha,7alpha,26-triol <-> H+ + NADH + 3alpha,7alpha-dihydroxy-5beta-cholestan-26-al in the cytoplasm. Alcohol Dehydrogenase Bile Acid Biosynthesis, encoded by PAM18_RS19850 or WP_003113628.1 or PAM18_RS27120 or PAM18_RS15655 or WP_009876076.1 or WP_003119102.1 or WP_003113749.1 or PAM18_RS14210 or PAM18_RS15000 or PAM18_RS28355 or WP_003120138.1.
Subsystem: Bile acid synthesis

- ATP + Lipoate <-> lipoyl-AMP(1-) + Diphosphate in the cytoplasm. RE1944 (EC 2.3.1.65), encoded by PAM18_RS22365.
Subsystem: Lipoate metabolism

- H2O + Sedoheptulose 1,7-bisphosphate -> phosphate + Sedoheptulose 7-phosphate in the cytoplasm. Sedoheptulose 1,7-bisphosphate 1-phosphohydrolase, encoded by PAM18_RS00030.
Subsystem: Carbon fixation in photosynthetic organisms

- H+ [periplasm] + Trimethylamine N-oxide [periplasm] <-> H+ [cytoplasm] + Trimethylamine N-oxide [cytoplasm]. Trimethylamine N-oxide transport via proton symport, reversible, periplasmatic, no gene assigned.
Subsystem: Transport